Calvin-Benson-Bassham cycle in Alistipes shahii WAL 8301
Subsystem of Generated by homology with MetaCyc database (JunGeng/Microbiota-D3), a genome-scale metabolic model of Alistipes shahii WAL 8301. It holds 7 reactions and 6 genes.

- beta-D-fructose 1,6-bisphosphate <=> glycerone phosphate + D-glyceraldehyde 3-phosphate in the system. fructose-bisphosphate aldolase;fructose-1,6-bisphosphate aldolase;D-fructose-1,6-bisphosphate D-glyceraldehyde-3-phosphate-lyase (glycerone-phosphate-forming);fructose bisphosphate aldolase;D-fructose 1,6-bisphosphate aldolase (EC 4.1.2.13), encoded by NQ492_RS15790 [WP_015546201.1]. Rhea 14732; KEGG R01068.
- D-glyceraldehyde 3-phosphate <=> glycerone phosphate in the system. triose phosphate isomerase;D-glyceraldehyde-3-phosphate aldose-ketose-isomerase;triosephosphate isomerase;triose-phosphate isomerase (EC 5.3.1.1), encoded by tpiA [WP_015547074.1]. Rhea 18588; KEGG R01015.
- D-erythrose 4-phosphate + D-xylulose 5-phosphate <=> beta-D-fructofuranose 6-phosphate + D-glyceraldehyde 3-phosphate in the system. transketolase;D-fructose 6-phosphate:D-glyceraldehyde-3-phosphate glycolaldehydetransferase (EC 2.2.1.1), encoded by NQ492_RS10850 [WP_044054516.1]. Rhea 27629; KEGG R01830, R01067.
- Sedoheptulose7-phosphate + D-glyceraldehyde 3-phosphate <=> ribose-5-phosphate + D-xylulose 5-phosphate in the system. transketolase;sedoheptulose-7-phosphate:D-glyceraldehyde-3-phosphate glycoaldehyde transferase (EC 2.2.1.1), encoded by NQ492_RS10850 [WP_044054516.1]. Rhea 10511; KEGG R01641.
- ribose-5-phosphate <=> D-ribulose 5-phosphate in the system. ribose-5-phosphate isomerase;ribose-5-phosphate isomerase A;ribose 5-phosphate isomerase (EC 5.3.1.6), encoded by NQ492_RS02835 [WP_015547224.1]. Rhea 14660; KEGG R01056.
- D-ribulose 5-phosphate <=> D-xylulose 5-phosphate in the system. ribulose-phosphate 3-epimerase;ribulose phosphate 3-epimerase;pentose-5-phosphate 3-epimerase (EC 5.1.3.1), encoded by rpe [WP_083810221.1]. Rhea 13680; KEGG R01529.
- ATP + 3-phospho-D-glycerate <=> ADP + 3-phospho-D-glyceroyl-phosphate in the system. phosphoglycerate kinase;3-phosphoglycerate kinase (EC 2.7.2.3), encoded by NQ492_RS07690 [WP_015546876.1] or tpiA [WP_015547074.1]. Rhea 14804; KEGG R01512.